Reactions with no subsystem in an organism or community that the file does not name
Subsystem of 164 (SBRG/bigg_models), a genome-scale metabolic model of an organism or community that the file does not name. It holds 12 reactions and 10 genes.

1. Ec_biomass_iJO1366_WT_53p95M
   0.499149 L-Alanine [cytosol] + 48.7529 H2O [cytosol] + 0.000168 Coenzyme A [cytosol] + 2e-06 Biotin [cytosol] + 0.005448 two disacharide linked murein units, tetrapeptide corsslinked tetrapeptide (A2pm->D-ala) (middle of chain) [periplasm] + 0.024805 dATP [cytosol] + 0.000223 2-Demethylmenaquinol 8 [cytosol] + 0.005381 two linked disacharide tetrapeptide murein units (uncrosslinked, middle of chain) [periplasm] + 7e-06 molybdopterin cytosine dinucleotide [cytosol] + 0.000223 Flavin adenine dinucleotide oxidized [cytosol] + 0.00118 cardiolipin (tetraoctadec-11-enoyl, n-C18:1) [periplasm] + 0.092056 L-Histidine [cytosol] + 0.012747 phosphatidylethanolamine (dioctadec-11-enoyl, n-C18:1) [periplasm] + 7e-06 molybdopterin guanine dinucleotide [cytosol] + 0.008151 core oligosaccharide lipid A [extracellular] + 0.004892 Phosphatidylglycerol (dihexadecanoyl, n-C16:0) [periplasm] + 0.000223 S-Adenosyl-L-methionine [cytosol] + 3e-06 lipoate (protein bound) [cytosol] + 0.255712 L-Glutamine [cytosol] + 0.000658 Mn2+ [cytosol] + 0.024805 dTTP [cytosol] + 0.411184 L-Valine [cytosol] + 7e-06 Molybdate [cytosol] + 9.8e-05 Succinyl-CoA [cytosol] + 0.001787 Nicotinamide adenine dinucleotide [cytosol] + 0.000223 5,6,7,8-Tetrahydrofolate [cytosol] + 0.009618 phosphatidylethanolamine (dihexadec-9enoyl, n-C16:1) [cytosol] + 0.03327 Putrescine [cytosol] + 0.000335 Nicotinamide adenine dinucleotide phosphate - reduced [cytosol] + 0.000307 nickel [cytosol] + 0.246506 L-Threonine [cytosol] + 0.000324 Zinc [cytosol] + 0.000223 Pyridoxal 5'-phosphate [cytosol] + 0.000279 Acetyl-CoA [cytosol] + 0.012366 phosphatidylethanolamine (dihexadecanoyl, n-C16:0) [cytosol] + 0.00229 cardiolipin (tetrahexadec-9-enoyl, n-C16:1) [periplasm] + 0.004439 Phosphatidylglycerol (dihexadec-9-enoyl, n-C16:1) [cytosol] + 0.002288 Phosphatidylglycerol (dioctadec-11-enoyl, n-C18:1) [cytosol] + 0.000223 Menaquinol 8 [cytosol] + 0.006744 Spermidine [cytosol] + 0.002944 cardiolipin (tetrahexadecanoyl, n-C16:0) [periplasm] + 0.003805 Phosphatidylglycerol (dihexadec-9-enoyl, n-C16:1) [periplasm] + 0.004126 Sulfate [cytosol] + 0.000223 Adenosylcobalamin [cytosol] + 0.012379 Ammonium [cytosol] + 2.5e-05 [2Fe-2S] iron-sulfur cluster [cytosol] + 0.000112 Nicotinamide adenine dinucleotide phosphate [cytosol] + 0.025612 dGTP [cytosol] + 0.004952 Chloride [cytosol] + 0.000223 Protoheme [cytosol] + 0.025612 dCTP [cytosol] + 0.000605 two disacharide linked murein units, tripeptide crosslinked tetrapeptide (A2pm->D-ala) (middle of chain) [periplasm] + 0.595297 Glycine [cytosol] + 0.000223 Siroheme [cytosol] + 0.149336 L-Methionine [cytosol] + 0.000673 three disacharide linked murein units (tetrapeptide crosslinked tetrapeptide (A2pm->D-ala) & tetrapeptide corsslinked tetrapeptide (A2pm->D-ala)) (middle of chain) [periplasm] + 0.004957 phosphatidylethanolamine (dioctadec-11-enoyl, n-C18:1) [cytosol] + 0.000223 10-Formyltetrahydrofolate [cytosol] + 0.000223 Riboflavin [cytosol] + 0.055234 L-Tryptophan [cytosol] + 0.000223 Enterochelin [cytosol] + 0.154187 Glycogen [cytosol] + 0.234232 L-Asparagine [cytosol] + 0.129799 CTP [cytosol] + 54.12 ATP [cytosol] + 0.333448 L-Lysine [cytosol] + 5.5e-05 Undecaprenyl diphosphate [cytosol] + 2.4e-05 Co2+ [cytosol] + 0.000223 Ubiquinol-8 [cytosol] + 4.5e-05 Nicotinamide adenine dinucleotide - reduced [cytosol] + 0.133993 L-Tyrosine [cytosol] + 0.007428 Fe3+ [cytosol] + 0.005707 Phosphatidylglycerol (dihexadecanoyl, n-C16:0) [cytosol] + 0.004952 Calcium [cytosol] + 0.214798 L-Proline [cytosol] + 3.1e-05 Malonyl-CoA [cytosol] + 0.000223 5-Methyltetrahydrofolate [cytosol] + 0.031798 phosphatidylethanolamine (dihexadecanoyl, n-C16:0) [periplasm] + 0.28742 L-Arginine [cytosol] + 0.000116 bis-molybdopterin guanine dinucleotide [cytosol] + 0.001961 Phosphatidylglycerol (dioctadec-11-enoyl, n-C18:1) [periplasm] + 0.001345 two linked disacharide tripeptide murein units (uncrosslinked, middle of chain) [periplasm] + 0.000674 Cu2+ [cytosol] + 0.000248 [4Fe-4S] iron-sulfur cluster [cytosol] + 0.282306 L-Isoleucine [cytosol] + 0.18569 potassium [cytosol] + 0.000223 5,10-Methylenetetrahydrofolate [cytosol] + 0.209121 GTP [cytosol] + 0.234232 L-Aspartate [cytosol] + 0.180021 L-Phenylalanine [cytosol] + 0.255712 L-Glutamate [cytosol] + 0.437778 L-Leucine [cytosol] + 0.209684 L-Serine [cytosol] + 0.006388 Fe2+ [cytosol] + 0.024732 phosphatidylethanolamine (dihexadec-9enoyl, n-C16:1) [periplasm] + 0.140101 UTP [cytosol] + 0.000223 chorismate [cytosol] + 0.000223 Thiamine diphosphate [cytosol] + 0.000223 Reduced glutathione [cytosol] + 0.000223 Heme O [cytosol] + 0.008253 magnesium [cytosol] + 0.088988 L-Cysteine [cytosol] -> 53.95 H+ [cytosol] + 0.749831 Diphosphate [cytosol] + 53.9459 Phosphate [cytosol] + 53.95 ADP [cytosol]

2. Ec_biomass_iJO1366_core_53p95M
   0.513689 L-Alanine [cytosol] + 48.6015 H2O [cytosol] + 0.000223 S-Adenosyl-L-methionine [cytosol] + 2e-06 Biotin [cytosol] + 0.026166 dATP [cytosol] + 0.000223 Flavin adenine dinucleotide oxidized [cytosol] + 0.000223 2-Octaprenyl-6-hydroxyphenol [cytosol] + 0.094738 L-Histidine [cytosol] + 0.000223 5,10-Methylenetetrahydrofolate [cytosol] + 0.000576 Coenzyme A [cytosol] + 0.26316 L-Glutamine [cytosol] + 0.000691 Mn2+ [cytosol] + 0.026166 dTTP [cytosol] + 0.423162 L-Valine [cytosol] + 7e-06 Molybdate [cytosol] + 0.001831 Nicotinamide adenine dinucleotide [cytosol] + 0.054154 phosphatidylethanolamine (dihexadec-9enoyl, n-C16:1) [cytosol] + 0.000323 nickel [cytosol] + 0.253687 L-Threonine [cytosol] + 0.000341 Zinc [cytosol] + 0.000223 Pyridoxal 5'-phosphate [cytosol] + 0.017868 phosphatidylethanolamine (dihexadecanoyl, n-C16:0) [cytosol] + 0.000223 5,6,7,8-Tetrahydrofolate [cytosol] + 0.019456 KDO(2)-lipid IV(A) [extracellular] + 2.6e-05 [2Fe-2S] iron-sulfur cluster [cytosol] + 0.004338 Sulfate [cytosol] + 0.013013 Ammonium [cytosol] + 0.221055 L-Proline [cytosol] + 0.00026 [4Fe-4S] iron-sulfur cluster [cytosol] + 0.000223 Protoheme [cytosol] + 0.027017 dCTP [cytosol] + 0.612638 Glycine [cytosol] + 0.000223 Siroheme [cytosol] + 0.153686 L-Methionine [cytosol] + 0.000223 Riboflavin [cytosol] + 0.005205 Chloride [cytosol] + 0.056843 L-Tryptophan [cytosol] + 0.133508 CTP [cytosol] + 54.1248 ATP [cytosol] + 0.343161 L-Lysine [cytosol] + 0.450531 L-Leucine [cytosol] + 2.5e-05 Co2+ [cytosol] + 0.09158 L-Cysteine [cytosol] + 0.137896 L-Tyrosine [cytosol] + 0.007808 Fe3+ [cytosol] + 0.241055 L-Asparagine [cytosol] + 0.005205 Calcium [cytosol] + 0.000447 Nicotinamide adenine dinucleotide phosphate [cytosol] + 0.027017 dGTP [cytosol] + 0.000223 10-Formyltetrahydrofolate [cytosol] + 0.045946 phosphatidylethanolamine (dihexadecanoyl, n-C16:0) [periplasm] + 0.295792 L-Arginine [cytosol] + 0.000122 bis-molybdopterin guanine dinucleotide [cytosol] + 0.000709 Cu2+ [cytosol] + 0.290529 L-Isoleucine [cytosol] + 0.195193 potassium [cytosol] + 0.215096 GTP [cytosol] + 0.013894 two disacharide linked murein units, pentapeptide crosslinked tetrapeptide (A2pm->D-ala) (middle of chain) [periplasm] + 0.241055 L-Aspartate [cytosol] + 0.185265 L-Phenylalanine [cytosol] + 0.26316 L-Glutamate [cytosol] + 5.5e-05 Undecaprenyl diphosphate [cytosol] + 0.215792 L-Serine [cytosol] + 0.006715 Fe2+ [cytosol] + 0.02106 phosphatidylethanolamine (dihexadec-9enoyl, n-C16:1) [periplasm] + 0.144104 UTP [cytosol] + 0.000223 Thiamine diphosphate [cytosol] + 0.008675 magnesium [cytosol] -> 53.95 H+ [cytosol] + 0.773903 Diphosphate [cytosol] + 53.95 ADP [cytosol] + 53.9457 Phosphate [cytosol]

3. Choline dehydrogenase, EC 1.1.1, 1.1.1.1
   Nicotinamide adenine dinucleotide + Choline -> H+ + Betaine aldehyde + Nicotinamide adenine dinucleotide - reduced  (cytosol)
   Genes: adhE or adhB

4. 2,3-dehydroadipyl-CoA hydratase, EC 4.2.1.17
   H2O + 2,3-dehydroadipyl-CoA -> (3S)-3-Hydroxyadipyl-CoA  (cytosol)
   Genes: fadB or fadJ

5. L-sorbosone dehydrogenase
   Nicotinamide adenine dinucleotide phosphate + D-Sorbitol 6-phosphate -> H+ + Nicotinamide adenine dinucleotide phosphate - reduced + Sorbose 1-phosphate  (cytosol)
   Genes: SFxv_4458

6. Glucosyltransferase III (LPS core synthesis)
   UDPglucose + glucosyl-galactosyl-glucosyl-inner core oligosaccharide lipid A -> H+ + glucosyl-glucosyl-galactosyl-glucosyl-inner core oligosaccharide lipid A + UDP  (cytosol)
   Genes: SFxv_3993

7. URFGTT, EC 2.1.1.163, 2.1.1.201
   2-Octaprenyl-6-methoxy-1,4-benzoquinone + S-Adenosyl-L-methionine -> H+ + 2-Octaprenyl-3-methyl-6-methoxy-1,4-benzoquinone + S-Adenosyl-L-homocysteine  (cytosol)
   Genes: SFxv_4263

8. Raffinose hydrolyzing enzyme, EC 3.2.1.26
   Raffinose + H2O -> D-Fructose + Melibiose  (cytosol)
   Genes: SFxv_2675

9. S-adenosylmethione:2-demethylmenaquinone methyltransferase
   2-Demethylmenaquinone 8 + S-Adenosyl-L-methionine -> H+ + Menaquinone 8 + S-Adenosyl-L-homocysteine  (cytosol)
   Genes: SFxv_4263

10. Phenylpyruvate:oxygen oxidoreductase (hydroxylating,decarboxylating), EC 1.13.11.27
   Phenylpyruvate + O2 -> CO2 + 2-Hydroxyphenylacetate  (cytosol)
   Genes: SFxv_4672

11. FFSDr
   Sucrose 6-phosphate + H2O -> D-Glucose 6-phosphate + D-Fructose  (cytosol)
   Genes: SFxv_2675

12. Na+/malate symporter
   L-Malate [extracellular] + Sodium [extracellular] -> Sodium [periplasm] + L-Malate [periplasm]
   Genes: SFxv_0967

Genes: adhE, adhB, fadB, fadJ, SFxv_4458, SFxv_3993, SFxv_4263, SFxv_2675, SFxv_4672, SFxv_0967